Cardiolipin Biosynthesis CL(14:0/18:1(11Z)/20:0/20:3(5Z,8Z,11Z)) (SMP0083170, PW084188)

Organism: Caenorhabditis elegans
Category: Metabolic

Summary
Cardiolipin (CL) is an important component of the inner mitochondrial membrane where it constitutes about 20% of the total lipid composition. It is essential for the optimal function of numerous enzymes that are involved in mitochondrial energy metabolism (Wikipedia). Cardiolipin biosynthesis occurs mainly in the mitochondria, but there also exists an alternative synthesis route for CDP-diacylglycerol that takes place in the endoplasmic reticulum. This second route may supplement this pathway. All membrane-localized enzymes are coloured dark green in the image. First, dihydroxyacetone phosphate (or glycerone phosphate) from glycolysis is used by the cytosolic enzyme glycerol-3-phosphate dehydrogenase [NAD(+)] to synthesize sn-glycerol 3-phosphate. Second, the mitochondrial outer membrane enzyme glycerol-3-phosphate acyltransferase esterifies an acyl-group to the sn-1 position of sn-glycerol 3-phosphate to form 1-acyl-sn-glycerol 3-phosphate (lysophosphatidic acid or LPA). Third, the enzyme 1-acyl-sn-glycerol-3-phosphate acyltransferase converts LPA into phosphatidic acid (PA or 1,2-diacyl-sn-glycerol 3-phosphate) by esterifying an acyl-group to the sn-2 position of the glycerol backbone. PA is then transferred to the inner mitochondrial membrane to continue cardiolipin synthesis. Fourth, magnesium-dependent phosphatidate cytidylyltransferase catalyzes the conversion of PA into CDP-diacylglycerol. Fifth, CDP-diacylglycerol--glycerol-3-phosphate 3-phosphatidyltransferase synthesizes phosphatidylglycerophosphate (PGP). Sixth, phosphatidylglycerophosphatase and protein-tyrosine phosphatase dephosphorylates PGP to form phosphatidylglycerol (PG). Last, cardiolipin synthase catalyzes the synthesis of cardiolipin by transferring a phosphatidyl group from a second CDP-diacylglycerol to PG.

Steps
1. NADH + Dihydroxyacetone phosphate + Hydrogen Ion => NAD + Glycerol 3-phosphate; enzyme: Glycerol-3-phosphate dehydrogenase [NAD(+)], cytoplasmic (gpdh-2)
2. Tetradecanoyl-CoA + Glycerol 3-phosphate => Coenzyme A + LPA(14:0/0:0); enzyme: Probable glycerol-3-phosphate acyltransferase, mitochondrial (acl-6)
3. LPA(14:0/0:0) + cis-Vaccenoyl-CoA => Coenzyme A + PA(14:0/18:1(11Z)); enzyme: Putative 1-acyl-sn-glycerol-3-phosphate acyltransferase acl-1 (acl-1)
4. Transport: PA(14:0/18:1(11Z)) [Mitochondrial Outer Membrane] => PA(14:0/18:1(11Z)) [Mitochondrial Inner Membrane]
5. Cytidine triphosphate + PA(14:0/18:1(11Z)) => CDP-DG(14:0/18:1(11Z)) + Pyrophosphate; enzyme: Phosphatidate cytidylyltransferase (cdgs-1); EC 2.7.7.41
6. CDP-DG(14:0/18:1(11Z)) + Glycerol 3-phosphate => Cytidine monophosphate + PGP(14:0/18:1(11Z)); enzyme: CDP-diacylglycerol--glycerol-3-phosphate 3-phosphatidyltransferase (pgs-1); EC 2.7.8.5
7. Water + PGP(14:0/18:1(11Z)) => Phosphate + PG(14:0/18:1(11Z)); enzyme: Uncharacterized protein (F13D11.3)
8. PG(14:0/18:1(11Z)) + CDP-DG(20:0/20:3(5Z,8Z,11Z)) => Cytidine monophosphate + CL(14:0/18:1(11Z)/20:0/20:3(5Z,8Z,11Z)); enzyme: Probable cardiolipin synthase (CMP-forming) (crls-1)

Linked pathways
Glycolysis via Dihydroxyacetone phosphate

Proteins
Probable glycerol-3-phosphate dehydrogenase 2 (gpdh-2, P34517); Probable cardiolipin synthase (CMP-forming) (crls-1, O01916); Uncharacterized protein (F13D11.3, Q19388); CDP-diacylglycerol--glycerol-3-phosphate 3-phosphatidyltransferase (pgs-1, Q9BL79); Phosphatidate cytidylyltransferase (cdgs-1, P53439); Putative 1-acyl-sn-glycerol-3-phosphate acyltransferase acl-1 (acl-1, Q93841); Probable glycerol-3-phosphate acyltransferase, mitochondrial (acl-6, Q22949)

Metabolites
CDP-DG(14:0/18:1(11Z)); CDP-DG(20:0/20:3(5Z,8Z,11Z)); CL(14:0/18:1(11Z)/20:0/20:3(5Z,8Z,11Z)); Coenzyme A; Cytidine monophosphate; Cytidine triphosphate; Dihydroxyacetone phosphate; Glycerol 3-phosphate; Hydrogen Ion; LPA(14:0/0:0); NAD; NADH; PA(14:0/18:1(11Z)); PG(14:0/18:1(11Z)); PGP(14:0/18:1(11Z)); Phosphate; Pyrophosphate; Tetradecanoyl-CoA; Water; cis-Vaccenoyl-CoA